The Consensus Genome-Scale Metabolic Model of Yeast (nsdeshmukh306-ai/cncm-i745-digital-twin): Sphingoglycolipid metabolism (part 1 of 2)
Organism: Saccharomyces cerevisiae S288C
170 reactions and 6 genes.

reaction | equation | compartment | EC | gene rule | PMID
r_3428: IPC synthase (PI (1-16:0, 2-16:1) ceramide-1 (C24)) | ceramide-1 (C24) [Golgi] + 1-phosphatidyl-1D-myo-inositol (1-16:0, 2-16:1) [Golgi membrane] => inositol-P-ceramide A (C24) [Golgi] + diglyceride (1-16:0, 2-16:1) [Golgi membrane] | several | 2.-.-.- | KEI1 [YDR367W] and AUR1 [YKL004W] | 18296751, 9092515
r_0747: MIPC synthase | GDP-alpha-D-mannose + inositol-P-ceramide A (C24) => GDP + H+ + mannosylinositol phosphorylceramide A (C24) | Golgi | 2.-.-.-, 2.4.-.- | (CSG2 [YBR036C] and CSH1 [YBR161W]) or (CSG2 [YBR036C] and SUR1 [YPL057C]) | 12954640, 18296751
r_3348: inositolphosphotransferase (PI (1-16:0, 2-16:1) MIPC-A (C24)) | mannosylinositol phosphorylceramide A (C24) [Golgi] + 1-phosphatidyl-1D-myo-inositol (1-16:0, 2-16:1) [Golgi membrane] => inositol phosphomannosylinositol phosphoceramide A (C24) [Golgi] + diglyceride (1-16:0, 2-16:1) [Golgi membrane] | several | 2.-.-.- | IPT1 [YDR072C] | 18296751, 9368028
r_3349: inositolphosphotransferase (PI (1-16:1, 2-16:1) MIPC-A (C24)) | mannosylinositol phosphorylceramide A (C24) [Golgi] + 1-phosphatidyl-1D-myo-inositol (1-16:1, 2-16:1) [Golgi membrane] => inositol phosphomannosylinositol phosphoceramide A (C24) [Golgi] + diglyceride (1-16:1, 2-16:1) [Golgi membrane] | several | 2.-.-.- | IPT1 [YDR072C] | 18296751, 9368028
r_3350: inositolphosphotransferase (PI (1-18:0, 2-16:1) MIPC-A (C24)) | mannosylinositol phosphorylceramide A (C24) [Golgi] + 1-phosphatidyl-1D-myo-inositol (1-18:0, 2-16:1) [Golgi membrane] => inositol phosphomannosylinositol phosphoceramide A (C24) [Golgi] + diglyceride (1-18:0, 2-16:1) [Golgi membrane] | several | 2.-.-.- | IPT1 [YDR072C] | 18296751, 9368028
r_3351: inositolphosphotransferase (PI (1-18:1, 2-16:1) MIPC-A (C24)) | mannosylinositol phosphorylceramide A (C24) [Golgi] + 1-phosphatidyl-1D-myo-inositol (1-18:1, 2-16:1) [Golgi membrane] => inositol phosphomannosylinositol phosphoceramide A (C24) [Golgi] + diglyceride (1-18:1, 2-16:1) [Golgi membrane] | several | 2.-.-.- | IPT1 [YDR072C] | 18296751, 9368028
r_3352: inositolphosphotransferase (PI (1-16:0, 2-18:1) MIPC-A (C24)) | mannosylinositol phosphorylceramide A (C24) [Golgi] + 1-phosphatidyl-1D-myo-inositol (1-16:0, 2-18:1) [Golgi membrane] => inositol phosphomannosylinositol phosphoceramide A (C24) [Golgi] + diglyceride (1-16:0, 2-18:1) [Golgi membrane] | several | 2.-.-.- | IPT1 [YDR072C] | 18296751, 9368028
r_3353: inositolphosphotransferase (PI (1-16:1, 2-18:1) MIPC-A (C24)) | mannosylinositol phosphorylceramide A (C24) [Golgi] + 1-phosphatidyl-1D-myo-inositol (1-16:1, 2-18:1) [Golgi membrane] => inositol phosphomannosylinositol phosphoceramide A (C24) [Golgi] + diglyceride (1-16:1, 2-18:1) [Golgi membrane] | several | 2.-.-.- | IPT1 [YDR072C] | 18296751, 9368028
r_3354: inositolphosphotransferase (PI (1-18:0, 2-18:1) MIPC-A (C24)) | mannosylinositol phosphorylceramide A (C24) [Golgi] + 1-phosphatidyl-1D-myo-inositol (1-18:0, 2-18:1) [Golgi membrane] => inositol phosphomannosylinositol phosphoceramide A (C24) [Golgi] + diglyceride (1-18:0, 2-18:1) [Golgi membrane] | several | 2.-.-.- | IPT1 [YDR072C] | 18296751, 9368028
r_3355: inositolphosphotransferase (PI (1-18:1, 2-18:1) MIPC-A (C24)) | mannosylinositol phosphorylceramide A (C24) [Golgi] + 1-phosphatidyl-1D-myo-inositol (1-18:1, 2-18:1) [Golgi membrane] => inositol phosphomannosylinositol phosphoceramide A (C24) [Golgi] + diglyceride (1-18:1, 2-18:1) [Golgi membrane] | several | 2.-.-.- | IPT1 [YDR072C] | 18296751, 9368028
r_3429: IPC synthase (PI (1-16:1, 2-16:1) ceramide-1 (C24)) | ceramide-1 (C24) [Golgi] + 1-phosphatidyl-1D-myo-inositol (1-16:1, 2-16:1) [Golgi membrane] => inositol-P-ceramide A (C24) [Golgi] + diglyceride (1-16:1, 2-16:1) [Golgi membrane] | several | 2.-.-.- | KEI1 [YDR367W] and AUR1 [YKL004W] | 18296751, 9092515
r_3430: IPC synthase (PI (1-18:0, 2-16:1) ceramide-1 (C24)) | ceramide-1 (C24) [Golgi] + 1-phosphatidyl-1D-myo-inositol (1-18:0, 2-16:1) [Golgi membrane] => inositol-P-ceramide A (C24) [Golgi] + diglyceride (1-18:0, 2-16:1) [Golgi membrane] | several | 2.-.-.- | KEI1 [YDR367W] and AUR1 [YKL004W] | 18296751, 9092515
r_3431: IPC synthase (PI (1-18:1, 2-16:1) ceramide-1 (C24)) | ceramide-1 (C24) [Golgi] + 1-phosphatidyl-1D-myo-inositol (1-18:1, 2-16:1) [Golgi membrane] => inositol-P-ceramide A (C24) [Golgi] + diglyceride (1-18:1, 2-16:1) [Golgi membrane] | several | 2.-.-.- | KEI1 [YDR367W] and AUR1 [YKL004W] | 18296751, 9092515
r_3432: IPC synthase (PI (1-16:0, 2-18:1) ceramide-1 (C24)) | ceramide-1 (C24) [Golgi] + 1-phosphatidyl-1D-myo-inositol (1-16:0, 2-18:1) [Golgi membrane] => inositol-P-ceramide A (C24) [Golgi] + diglyceride (1-16:0, 2-18:1) [Golgi membrane] | several | 2.-.-.- | KEI1 [YDR367W] and AUR1 [YKL004W] | 18296751, 9092515
r_3433: IPC synthase (PI (1-16:1, 2-18:1) ceramide-1 (C24)) | ceramide-1 (C24) [Golgi] + 1-phosphatidyl-1D-myo-inositol (1-16:1, 2-18:1) [Golgi membrane] => inositol-P-ceramide A (C24) [Golgi] + diglyceride (1-16:1, 2-18:1) [Golgi membrane] | several | 2.-.-.- | KEI1 [YDR367W] and AUR1 [YKL004W] | 18296751, 9092515
r_3434: IPC synthase (PI (1-18:0, 2-18:1) ceramide-1 (C24)) | ceramide-1 (C24) [Golgi] + 1-phosphatidyl-1D-myo-inositol (1-18:0, 2-18:1) [Golgi membrane] => inositol-P-ceramide A (C24) [Golgi] + diglyceride (1-18:0, 2-18:1) [Golgi membrane] | several | 2.-.-.- | KEI1 [YDR367W] and AUR1 [YKL004W] | 18296751, 9092515
r_3435: IPC synthase (PI (1-18:1, 2-18:1) ceramide-1 (C24)) | ceramide-1 (C24) [Golgi] + 1-phosphatidyl-1D-myo-inositol (1-18:1, 2-18:1) [Golgi membrane] => inositol-P-ceramide A (C24) [Golgi] + diglyceride (1-18:1, 2-18:1) [Golgi membrane] | several | 2.-.-.- | KEI1 [YDR367W] and AUR1 [YKL004W] | 18296751, 9092515
r_3436: IPC synthase (PI (1-16:0, 2-16:1) ceramide-1 (C26)) | ceramide-1 (C26) [Golgi] + 1-phosphatidyl-1D-myo-inositol (1-16:0, 2-16:1) [Golgi membrane] => inositol-P-ceramide A (C26) [Golgi] + diglyceride (1-16:0, 2-16:1) [Golgi membrane] | several | 2.-.-.- | KEI1 [YDR367W] and AUR1 [YKL004W] | 18296751, 9092515
r_0748: MIPC synthase | GDP-alpha-D-mannose + inositol-P-ceramide A (C26) => GDP + H+ + mannosylinositol phosphorylceramide A (C26) | Golgi | 2.-.-.-, 2.4.-.- | (CSG2 [YBR036C] and CSH1 [YBR161W]) or (CSG2 [YBR036C] and SUR1 [YPL057C]) | 12954640, 18296751
r_3356: inositolphosphotransferase (PI (1-16:0, 2-16:1) MIPC-A (C26)) | mannosylinositol phosphorylceramide A (C26) [Golgi] + 1-phosphatidyl-1D-myo-inositol (1-16:0, 2-16:1) [Golgi membrane] => inositol phosphomannosylinositol phosphoceramide A (C26) [Golgi] + diglyceride (1-16:0, 2-16:1) [Golgi membrane] | several | 2.-.-.- | IPT1 [YDR072C] | 18296751, 9368028
r_3357: inositolphosphotransferase (PI (1-16:1, 2-16:1) MIPC-A (C26)) | mannosylinositol phosphorylceramide A (C26) [Golgi] + 1-phosphatidyl-1D-myo-inositol (1-16:1, 2-16:1) [Golgi membrane] => inositol phosphomannosylinositol phosphoceramide A (C26) [Golgi] + diglyceride (1-16:1, 2-16:1) [Golgi membrane] | several | 2.-.-.- | IPT1 [YDR072C] | 18296751, 9368028
r_3358: inositolphosphotransferase (PI (1-18:0, 2-16:1) MIPC-A (C26)) | mannosylinositol phosphorylceramide A (C26) [Golgi] + 1-phosphatidyl-1D-myo-inositol (1-18:0, 2-16:1) [Golgi membrane] => inositol phosphomannosylinositol phosphoceramide A (C26) [Golgi] + diglyceride (1-18:0, 2-16:1) [Golgi membrane] | several | 2.-.-.- | IPT1 [YDR072C] | 18296751, 9368028
r_3359: inositolphosphotransferase (PI (1-18:1, 2-16:1) MIPC-A (C26)) | mannosylinositol phosphorylceramide A (C26) [Golgi] + 1-phosphatidyl-1D-myo-inositol (1-18:1, 2-16:1) [Golgi membrane] => inositol phosphomannosylinositol phosphoceramide A (C26) [Golgi] + diglyceride (1-18:1, 2-16:1) [Golgi membrane] | several | 2.-.-.- | IPT1 [YDR072C] | 18296751, 9368028
r_3360: inositolphosphotransferase (PI (1-16:0, 2-18:1) MIPC-A (C26)) | mannosylinositol phosphorylceramide A (C26) [Golgi] + 1-phosphatidyl-1D-myo-inositol (1-16:0, 2-18:1) [Golgi membrane] => inositol phosphomannosylinositol phosphoceramide A (C26) [Golgi] + diglyceride (1-16:0, 2-18:1) [Golgi membrane] | several | 2.-.-.- | IPT1 [YDR072C] | 18296751, 9368028
r_3361: inositolphosphotransferase (PI (1-16:1, 2-18:1) MIPC-A (C26)) | mannosylinositol phosphorylceramide A (C26) [Golgi] + 1-phosphatidyl-1D-myo-inositol (1-16:1, 2-18:1) [Golgi membrane] => inositol phosphomannosylinositol phosphoceramide A (C26) [Golgi] + diglyceride (1-16:1, 2-18:1) [Golgi membrane] | several | 2.-.-.- | IPT1 [YDR072C] | 18296751, 9368028
r_3362: inositolphosphotransferase (PI (1-18:0, 2-18:1) MIPC-A (C26)) | mannosylinositol phosphorylceramide A (C26) [Golgi] + 1-phosphatidyl-1D-myo-inositol (1-18:0, 2-18:1) [Golgi membrane] => inositol phosphomannosylinositol phosphoceramide A (C26) [Golgi] + diglyceride (1-18:0, 2-18:1) [Golgi membrane] | several | 2.-.-.- | IPT1 [YDR072C] | 18296751, 9368028
r_3363: inositolphosphotransferase (PI (1-18:1, 2-18:1) MIPC-A (C26)) | mannosylinositol phosphorylceramide A (C26) [Golgi] + 1-phosphatidyl-1D-myo-inositol (1-18:1, 2-18:1) [Golgi membrane] => inositol phosphomannosylinositol phosphoceramide A (C26) [Golgi] + diglyceride (1-18:1, 2-18:1) [Golgi membrane] | several | 2.-.-.- | IPT1 [YDR072C] | 18296751, 9368028
r_3437: IPC synthase (PI (1-16:1, 2-16:1) ceramide-1 (C26)) | ceramide-1 (C26) [Golgi] + 1-phosphatidyl-1D-myo-inositol (1-16:1, 2-16:1) [Golgi membrane] => inositol-P-ceramide A (C26) [Golgi] + diglyceride (1-16:1, 2-16:1) [Golgi membrane] | several | 2.-.-.- | KEI1 [YDR367W] and AUR1 [YKL004W] | 18296751, 9092515
r_3438: IPC synthase (PI (1-18:0, 2-16:1) ceramide-1 (C26)) | ceramide-1 (C26) [Golgi] + 1-phosphatidyl-1D-myo-inositol (1-18:0, 2-16:1) [Golgi membrane] => inositol-P-ceramide A (C26) [Golgi] + diglyceride (1-18:0, 2-16:1) [Golgi membrane] | several | 2.-.-.- | KEI1 [YDR367W] and AUR1 [YKL004W] | 18296751, 9092515
r_3439: IPC synthase (PI (1-18:1, 2-16:1) ceramide-1 (C26)) | ceramide-1 (C26) [Golgi] + 1-phosphatidyl-1D-myo-inositol (1-18:1, 2-16:1) [Golgi membrane] => inositol-P-ceramide A (C26) [Golgi] + diglyceride (1-18:1, 2-16:1) [Golgi membrane] | several | 2.-.-.- | KEI1 [YDR367W] and AUR1 [YKL004W] | 18296751, 9092515
r_3440: IPC synthase (PI (1-16:0, 2-18:1) ceramide-1 (C26)) | ceramide-1 (C26) [Golgi] + 1-phosphatidyl-1D-myo-inositol (1-16:0, 2-18:1) [Golgi membrane] => inositol-P-ceramide A (C26) [Golgi] + diglyceride (1-16:0, 2-18:1) [Golgi membrane] | several | 2.-.-.- | KEI1 [YDR367W] and AUR1 [YKL004W] | 18296751, 9092515
r_3441: IPC synthase (PI (1-16:1, 2-18:1) ceramide-1 (C26)) | ceramide-1 (C26) [Golgi] + 1-phosphatidyl-1D-myo-inositol (1-16:1, 2-18:1) [Golgi membrane] => inositol-P-ceramide A (C26) [Golgi] + diglyceride (1-16:1, 2-18:1) [Golgi membrane] | several | 2.-.-.- | KEI1 [YDR367W] and AUR1 [YKL004W] | 18296751, 9092515
r_3442: IPC synthase (PI (1-18:0, 2-18:1) ceramide-1 (C26)) | ceramide-1 (C26) [Golgi] + 1-phosphatidyl-1D-myo-inositol (1-18:0, 2-18:1) [Golgi membrane] => inositol-P-ceramide A (C26) [Golgi] + diglyceride (1-18:0, 2-18:1) [Golgi membrane] | several | 2.-.-.- | KEI1 [YDR367W] and AUR1 [YKL004W] | 18296751, 9092515
r_3443: IPC synthase (PI (1-18:1, 2-18:1) ceramide-1 (C26)) | ceramide-1 (C26) [Golgi] + 1-phosphatidyl-1D-myo-inositol (1-18:1, 2-18:1) [Golgi membrane] => inositol-P-ceramide A (C26) [Golgi] + diglyceride (1-18:1, 2-18:1) [Golgi membrane] | several | 2.-.-.- | KEI1 [YDR367W] and AUR1 [YKL004W] | 18296751, 9092515
r_3444: IPC synthase (PI (1-16:0, 2-16:1) ceramide-2' (C24)) | ceramide-2' (C24) [Golgi] + 1-phosphatidyl-1D-myo-inositol (1-16:0, 2-16:1) [Golgi membrane] => inositol-P-ceramide B' (C24) [Golgi] + diglyceride (1-16:0, 2-16:1) [Golgi membrane] | several | 2.-.-.- | KEI1 [YDR367W] and AUR1 [YKL004W] | 18296751, 9092515
r_0749: MIPC synthase | GDP-alpha-D-mannose + inositol-P-ceramide B' (C24) => GDP + H+ + mannosylinositol phosphorylceramide B' (C24) | Golgi | 2.-.-.-, 2.4.-.- | (CSG2 [YBR036C] and CSH1 [YBR161W]) or (CSG2 [YBR036C] and SUR1 [YPL057C]) | 12954640, 18296751
r_3364: inositolphosphotransferase (PI (1-16:0, 2-16:1) MIPC-B' (C24)) | mannosylinositol phosphorylceramide B' (C24) [Golgi] + 1-phosphatidyl-1D-myo-inositol (1-16:0, 2-16:1) [Golgi membrane] => inositol phosphomannosylinositol phosphoceramide B' (C24) [Golgi] + diglyceride (1-16:0, 2-16:1) [Golgi membrane] | several | 2.-.-.- | IPT1 [YDR072C] | 18296751, 9368028
r_3365: inositolphosphotransferase (PI (1-16:1, 2-16:1) MIPC-B' (C24)) | mannosylinositol phosphorylceramide B' (C24) [Golgi] + 1-phosphatidyl-1D-myo-inositol (1-16:1, 2-16:1) [Golgi membrane] => inositol phosphomannosylinositol phosphoceramide B' (C24) [Golgi] + diglyceride (1-16:1, 2-16:1) [Golgi membrane] | several | 2.-.-.- | IPT1 [YDR072C] | 18296751, 9368028
r_3366: inositolphosphotransferase (PI (1-18:0, 2-16:1) MIPC-B' (C24)) | mannosylinositol phosphorylceramide B' (C24) [Golgi] + 1-phosphatidyl-1D-myo-inositol (1-18:0, 2-16:1) [Golgi membrane] => inositol phosphomannosylinositol phosphoceramide B' (C24) [Golgi] + diglyceride (1-18:0, 2-16:1) [Golgi membrane] | several | 2.-.-.- | IPT1 [YDR072C] | 18296751, 9368028
r_3367: inositolphosphotransferase (PI (1-18:1, 2-16:1) MIPC-B' (C24)) | mannosylinositol phosphorylceramide B' (C24) [Golgi] + 1-phosphatidyl-1D-myo-inositol (1-18:1, 2-16:1) [Golgi membrane] => inositol phosphomannosylinositol phosphoceramide B' (C24) [Golgi] + diglyceride (1-18:1, 2-16:1) [Golgi membrane] | several | 2.-.-.- | IPT1 [YDR072C] | 18296751, 9368028
r_3368: inositolphosphotransferase (PI (1-16:0, 2-18:1) MIPC-B' (C24)) | mannosylinositol phosphorylceramide B' (C24) [Golgi] + 1-phosphatidyl-1D-myo-inositol (1-16:0, 2-18:1) [Golgi membrane] => inositol phosphomannosylinositol phosphoceramide B' (C24) [Golgi] + diglyceride (1-16:0, 2-18:1) [Golgi membrane] | several | 2.-.-.- | IPT1 [YDR072C] | 18296751, 9368028
r_3369: inositolphosphotransferase (PI (1-16:1, 2-18:1) MIPC-B' (C24)) | mannosylinositol phosphorylceramide B' (C24) [Golgi] + 1-phosphatidyl-1D-myo-inositol (1-16:1, 2-18:1) [Golgi membrane] => inositol phosphomannosylinositol phosphoceramide B' (C24) [Golgi] + diglyceride (1-16:1, 2-18:1) [Golgi membrane] | several | 2.-.-.- | IPT1 [YDR072C] | 18296751, 9368028
r_3370: inositolphosphotransferase (PI (1-18:0, 2-18:1) MIPC-B' (C24)) | mannosylinositol phosphorylceramide B' (C24) [Golgi] + 1-phosphatidyl-1D-myo-inositol (1-18:0, 2-18:1) [Golgi membrane] => inositol phosphomannosylinositol phosphoceramide B' (C24) [Golgi] + diglyceride (1-18:0, 2-18:1) [Golgi membrane] | several | 2.-.-.- | IPT1 [YDR072C] | 18296751, 9368028
r_3371: inositolphosphotransferase (PI (1-18:1, 2-18:1) MIPC-B' (C24)) | mannosylinositol phosphorylceramide B' (C24) [Golgi] + 1-phosphatidyl-1D-myo-inositol (1-18:1, 2-18:1) [Golgi membrane] => inositol phosphomannosylinositol phosphoceramide B' (C24) [Golgi] + diglyceride (1-18:1, 2-18:1) [Golgi membrane] | several | 2.-.-.- | IPT1 [YDR072C] | 18296751, 9368028
r_3445: IPC synthase (PI (1-16:1, 2-16:1) ceramide-2' (C24)) | ceramide-2' (C24) [Golgi] + 1-phosphatidyl-1D-myo-inositol (1-16:1, 2-16:1) [Golgi membrane] => inositol-P-ceramide B' (C24) [Golgi] + diglyceride (1-16:1, 2-16:1) [Golgi membrane] | several | 2.-.-.- | KEI1 [YDR367W] and AUR1 [YKL004W] | 18296751, 9092515
r_3446: IPC synthase (PI (1-18:0, 2-16:1) ceramide-2' (C24)) | ceramide-2' (C24) [Golgi] + 1-phosphatidyl-1D-myo-inositol (1-18:0, 2-16:1) [Golgi membrane] => inositol-P-ceramide B' (C24) [Golgi] + diglyceride (1-18:0, 2-16:1) [Golgi membrane] | several | 2.-.-.- | KEI1 [YDR367W] and AUR1 [YKL004W] | 18296751, 9092515
r_3447: IPC synthase (PI (1-18:1, 2-16:1) ceramide-2' (C24)) | ceramide-2' (C24) [Golgi] + 1-phosphatidyl-1D-myo-inositol (1-18:1, 2-16:1) [Golgi membrane] => inositol-P-ceramide B' (C24) [Golgi] + diglyceride (1-18:1, 2-16:1) [Golgi membrane] | several | 2.-.-.- | KEI1 [YDR367W] and AUR1 [YKL004W] | 18296751, 9092515
r_3448: IPC synthase (PI (1-16:0, 2-18:1) ceramide-2' (C24)) | ceramide-2' (C24) [Golgi] + 1-phosphatidyl-1D-myo-inositol (1-16:0, 2-18:1) [Golgi membrane] => inositol-P-ceramide B' (C24) [Golgi] + diglyceride (1-16:0, 2-18:1) [Golgi membrane] | several | 2.-.-.- | KEI1 [YDR367W] and AUR1 [YKL004W] | 18296751, 9092515
r_3449: IPC synthase (PI (1-16:1, 2-18:1) ceramide-2' (C24)) | ceramide-2' (C24) [Golgi] + 1-phosphatidyl-1D-myo-inositol (1-16:1, 2-18:1) [Golgi membrane] => inositol-P-ceramide B' (C24) [Golgi] + diglyceride (1-16:1, 2-18:1) [Golgi membrane] | several | 2.-.-.- | KEI1 [YDR367W] and AUR1 [YKL004W] | 18296751, 9092515
r_3450: IPC synthase (PI (1-18:0, 2-18:1) ceramide-2' (C24)) | ceramide-2' (C24) [Golgi] + 1-phosphatidyl-1D-myo-inositol (1-18:0, 2-18:1) [Golgi membrane] => inositol-P-ceramide B' (C24) [Golgi] + diglyceride (1-18:0, 2-18:1) [Golgi membrane] | several | 2.-.-.- | KEI1 [YDR367W] and AUR1 [YKL004W] | 18296751, 9092515
r_3451: IPC synthase (PI (1-18:1, 2-18:1) ceramide-2' (C24)) | ceramide-2' (C24) [Golgi] + 1-phosphatidyl-1D-myo-inositol (1-18:1, 2-18:1) [Golgi membrane] => inositol-P-ceramide B' (C24) [Golgi] + diglyceride (1-18:1, 2-18:1) [Golgi membrane] | several | 2.-.-.- | KEI1 [YDR367W] and AUR1 [YKL004W] | 18296751, 9092515
r_3452: IPC synthase (PI (1-16:0, 2-16:1) ceramide-2' (C26)) | ceramide-2' (C26) [Golgi] + 1-phosphatidyl-1D-myo-inositol (1-16:0, 2-16:1) [Golgi membrane] => inositol-P-ceramide B' (C26) [Golgi] + diglyceride (1-16:0, 2-16:1) [Golgi membrane] | several | 2.-.-.- | KEI1 [YDR367W] and AUR1 [YKL004W] | 18296751, 9092515
r_0750: MIPC synthase | GDP-alpha-D-mannose + inositol-P-ceramide B' (C26) => GDP + H+ + mannosylinositol phosphorylceramide B' (C26) | Golgi | 2.-.-.-, 2.4.-.- | (CSG2 [YBR036C] and CSH1 [YBR161W]) or (CSG2 [YBR036C] and SUR1 [YPL057C]) | 12954640, 18296751
r_3372: inositolphosphotransferase (PI (1-16:0, 2-16:1) MIPC-B' (C26)) | mannosylinositol phosphorylceramide B' (C26) [Golgi] + 1-phosphatidyl-1D-myo-inositol (1-16:0, 2-16:1) [Golgi membrane] => inositol phosphomannosylinositol phosphoceramide B' (C26) [Golgi] + diglyceride (1-16:0, 2-16:1) [Golgi membrane] | several | 2.-.-.- | IPT1 [YDR072C] | 18296751, 9368028
r_3373: inositolphosphotransferase (PI (1-16:1, 2-16:1) MIPC-B' (C26)) | mannosylinositol phosphorylceramide B' (C26) [Golgi] + 1-phosphatidyl-1D-myo-inositol (1-16:1, 2-16:1) [Golgi membrane] => inositol phosphomannosylinositol phosphoceramide B' (C26) [Golgi] + diglyceride (1-16:1, 2-16:1) [Golgi membrane] | several | 2.-.-.- | IPT1 [YDR072C] | 18296751, 9368028
r_3374: inositolphosphotransferase (PI (1-18:0, 2-16:1) MIPC-B' (C26)) | mannosylinositol phosphorylceramide B' (C26) [Golgi] + 1-phosphatidyl-1D-myo-inositol (1-18:0, 2-16:1) [Golgi membrane] => inositol phosphomannosylinositol phosphoceramide B' (C26) [Golgi] + diglyceride (1-18:0, 2-16:1) [Golgi membrane] | several | 2.-.-.- | IPT1 [YDR072C] | 18296751, 9368028
r_3375: inositolphosphotransferase (PI (1-18:1, 2-16:1) MIPC-B' (C26)) | mannosylinositol phosphorylceramide B' (C26) [Golgi] + 1-phosphatidyl-1D-myo-inositol (1-18:1, 2-16:1) [Golgi membrane] => inositol phosphomannosylinositol phosphoceramide B' (C26) [Golgi] + diglyceride (1-18:1, 2-16:1) [Golgi membrane] | several | 2.-.-.- | IPT1 [YDR072C] | 18296751, 9368028
r_3376: inositolphosphotransferase (PI (1-16:0, 2-18:1) MIPC-B' (C26)) | mannosylinositol phosphorylceramide B' (C26) [Golgi] + 1-phosphatidyl-1D-myo-inositol (1-16:0, 2-18:1) [Golgi membrane] => inositol phosphomannosylinositol phosphoceramide B' (C26) [Golgi] + diglyceride (1-16:0, 2-18:1) [Golgi membrane] | several | 2.-.-.- | IPT1 [YDR072C] | 18296751, 9368028
r_3377: inositolphosphotransferase (PI (1-16:1, 2-18:1) MIPC-B' (C26)) | mannosylinositol phosphorylceramide B' (C26) [Golgi] + 1-phosphatidyl-1D-myo-inositol (1-16:1, 2-18:1) [Golgi membrane] => inositol phosphomannosylinositol phosphoceramide B' (C26) [Golgi] + diglyceride (1-16:1, 2-18:1) [Golgi membrane] | several | 2.-.-.- | IPT1 [YDR072C] | 18296751, 9368028
r_3378: inositolphosphotransferase (PI (1-18:0, 2-18:1) MIPC-B' (C26)) | mannosylinositol phosphorylceramide B' (C26) [Golgi] + 1-phosphatidyl-1D-myo-inositol (1-18:0, 2-18:1) [Golgi membrane] => inositol phosphomannosylinositol phosphoceramide B' (C26) [Golgi] + diglyceride (1-18:0, 2-18:1) [Golgi membrane] | several | 2.-.-.- | IPT1 [YDR072C] | 18296751, 9368028
r_3379: inositolphosphotransferase (PI (1-18:1, 2-18:1) MIPC-B' (C26)) | mannosylinositol phosphorylceramide B' (C26) [Golgi] + 1-phosphatidyl-1D-myo-inositol (1-18:1, 2-18:1) [Golgi membrane] => inositol phosphomannosylinositol phosphoceramide B' (C26) [Golgi] + diglyceride (1-18:1, 2-18:1) [Golgi membrane] | several | 2.-.-.- | IPT1 [YDR072C] | 18296751, 9368028
r_3453: IPC synthase (PI (1-16:1, 2-16:1) ceramide-2' (C26)) | ceramide-2' (C26) [Golgi] + 1-phosphatidyl-1D-myo-inositol (1-16:1, 2-16:1) [Golgi membrane] => inositol-P-ceramide B' (C26) [Golgi] + diglyceride (1-16:1, 2-16:1) [Golgi membrane] | several | 2.-.-.- | KEI1 [YDR367W] and AUR1 [YKL004W] | 18296751, 9092515
r_3454: IPC synthase (PI (1-18:0, 2-16:1) ceramide-2' (C26)) | ceramide-2' (C26) [Golgi] + 1-phosphatidyl-1D-myo-inositol (1-18:0, 2-16:1) [Golgi membrane] => inositol-P-ceramide B' (C26) [Golgi] + diglyceride (1-18:0, 2-16:1) [Golgi membrane] | several | 2.-.-.- | KEI1 [YDR367W] and AUR1 [YKL004W] | 18296751, 9092515
r_3455: IPC synthase (PI (1-18:1, 2-16:1) ceramide-2' (C26)) | ceramide-2' (C26) [Golgi] + 1-phosphatidyl-1D-myo-inositol (1-18:1, 2-16:1) [Golgi membrane] => inositol-P-ceramide B' (C26) [Golgi] + diglyceride (1-18:1, 2-16:1) [Golgi membrane] | several | 2.-.-.- | KEI1 [YDR367W] and AUR1 [YKL004W] | 18296751, 9092515
r_3456: IPC synthase (PI (1-16:0, 2-18:1) ceramide-2' (C26)) | ceramide-2' (C26) [Golgi] + 1-phosphatidyl-1D-myo-inositol (1-16:0, 2-18:1) [Golgi membrane] => inositol-P-ceramide B' (C26) [Golgi] + diglyceride (1-16:0, 2-18:1) [Golgi membrane] | several | 2.-.-.- | KEI1 [YDR367W] and AUR1 [YKL004W] | 18296751, 9092515
r_3457: IPC synthase (PI (1-16:1, 2-18:1) ceramide-2' (C26)) | ceramide-2' (C26) [Golgi] + 1-phosphatidyl-1D-myo-inositol (1-16:1, 2-18:1) [Golgi membrane] => inositol-P-ceramide B' (C26) [Golgi] + diglyceride (1-16:1, 2-18:1) [Golgi membrane] | several | 2.-.-.- | KEI1 [YDR367W] and AUR1 [YKL004W] | 18296751, 9092515
r_3458: IPC synthase (PI (1-18:0, 2-18:1) ceramide-2' (C26)) | ceramide-2' (C26) [Golgi] + 1-phosphatidyl-1D-myo-inositol (1-18:0, 2-18:1) [Golgi membrane] => inositol-P-ceramide B' (C26) [Golgi] + diglyceride (1-18:0, 2-18:1) [Golgi membrane] | several | 2.-.-.- | KEI1 [YDR367W] and AUR1 [YKL004W] | 18296751, 9092515
r_3459: IPC synthase (PI (1-18:1, 2-18:1) ceramide-2' (C26)) | ceramide-2' (C26) [Golgi] + 1-phosphatidyl-1D-myo-inositol (1-18:1, 2-18:1) [Golgi membrane] => inositol-P-ceramide B' (C26) [Golgi] + diglyceride (1-18:1, 2-18:1) [Golgi membrane] | several | 2.-.-.- | KEI1 [YDR367W] and AUR1 [YKL004W] | 18296751, 9092515
r_3460: IPC synthase (PI (1-16:0, 2-16:1) ceramide-2 (C24)) | ceramide-2 (C24) [Golgi] + 1-phosphatidyl-1D-myo-inositol (1-16:0, 2-16:1) [Golgi membrane] => inositol-P-ceramide B (C24) [Golgi] + diglyceride (1-16:0, 2-16:1) [Golgi membrane] | several | 2.-.-.- | KEI1 [YDR367W] and AUR1 [YKL004W] | 18296751, 9092515
r_0751: MIPC synthase | GDP-alpha-D-mannose + inositol-P-ceramide B (C24) => GDP + H+ + mannosylinositol phosphorylceramide B (C24) | Golgi | 2.-.-.-, 2.4.-.- | (CSG2 [YBR036C] and CSH1 [YBR161W]) or (CSG2 [YBR036C] and SUR1 [YPL057C]) | 12954640, 18296751
r_3380: inositolphosphotransferase (PI (1-16:0, 2-16:1) MIPC-B (C24)) | mannosylinositol phosphorylceramide B (C24) [Golgi] + 1-phosphatidyl-1D-myo-inositol (1-16:0, 2-16:1) [Golgi membrane] => inositol phosphomannosylinositol phosphoceramide B (C24) [Golgi] + diglyceride (1-16:0, 2-16:1) [Golgi membrane] | several | 2.-.-.- | IPT1 [YDR072C] | 18296751, 9368028
r_3381: inositolphosphotransferase (PI (1-16:1, 2-16:1) MIPC-B (C24)) | mannosylinositol phosphorylceramide B (C24) [Golgi] + 1-phosphatidyl-1D-myo-inositol (1-16:1, 2-16:1) [Golgi membrane] => inositol phosphomannosylinositol phosphoceramide B (C24) [Golgi] + diglyceride (1-16:1, 2-16:1) [Golgi membrane] | several | 2.-.-.- | IPT1 [YDR072C] | 18296751, 9368028
r_3382: inositolphosphotransferase (PI (1-18:0, 2-16:1) MIPC-B (C24)) | mannosylinositol phosphorylceramide B (C24) [Golgi] + 1-phosphatidyl-1D-myo-inositol (1-18:0, 2-16:1) [Golgi membrane] => inositol phosphomannosylinositol phosphoceramide B (C24) [Golgi] + diglyceride (1-18:0, 2-16:1) [Golgi membrane] | several | 2.-.-.- | IPT1 [YDR072C] | 18296751, 9368028
r_3383: inositolphosphotransferase (PI (1-18:1, 2-16:1) MIPC-B (C24)) | mannosylinositol phosphorylceramide B (C24) [Golgi] + 1-phosphatidyl-1D-myo-inositol (1-18:1, 2-16:1) [Golgi membrane] => inositol phosphomannosylinositol phosphoceramide B (C24) [Golgi] + diglyceride (1-18:1, 2-16:1) [Golgi membrane] | several | 2.-.-.- | IPT1 [YDR072C] | 18296751, 9368028
r_3384: inositolphosphotransferase (PI (1-16:0, 2-18:1) MIPC-B (C24)) | mannosylinositol phosphorylceramide B (C24) [Golgi] + 1-phosphatidyl-1D-myo-inositol (1-16:0, 2-18:1) [Golgi membrane] => inositol phosphomannosylinositol phosphoceramide B (C24) [Golgi] + diglyceride (1-16:0, 2-18:1) [Golgi membrane] | several | 2.-.-.- | IPT1 [YDR072C] | 18296751, 9368028
r_3385: inositolphosphotransferase (PI (1-16:1, 2-18:1) MIPC-B (C24)) | mannosylinositol phosphorylceramide B (C24) [Golgi] + 1-phosphatidyl-1D-myo-inositol (1-16:1, 2-18:1) [Golgi membrane] => inositol phosphomannosylinositol phosphoceramide B (C24) [Golgi] + diglyceride (1-16:1, 2-18:1) [Golgi membrane] | several | 2.-.-.- | IPT1 [YDR072C] | 18296751, 9368028
r_3386: inositolphosphotransferase (PI (1-18:0, 2-18:1) MIPC-B (C24)) | mannosylinositol phosphorylceramide B (C24) [Golgi] + 1-phosphatidyl-1D-myo-inositol (1-18:0, 2-18:1) [Golgi membrane] => inositol phosphomannosylinositol phosphoceramide B (C24) [Golgi] + diglyceride (1-18:0, 2-18:1) [Golgi membrane] | several | 2.-.-.- | IPT1 [YDR072C] | 18296751, 9368028
r_3387: inositolphosphotransferase (PI (1-18:1, 2-18:1) MIPC-B (C24)) | mannosylinositol phosphorylceramide B (C24) [Golgi] + 1-phosphatidyl-1D-myo-inositol (1-18:1, 2-18:1) [Golgi membrane] => inositol phosphomannosylinositol phosphoceramide B (C24) [Golgi] + diglyceride (1-18:1, 2-18:1) [Golgi membrane] | several | 2.-.-.- | IPT1 [YDR072C] | 18296751, 9368028
r_3461: IPC synthase (PI (1-16:1, 2-16:1) ceramide-2 (C24)) | ceramide-2 (C24) [Golgi] + 1-phosphatidyl-1D-myo-inositol (1-16:1, 2-16:1) [Golgi membrane] => inositol-P-ceramide B (C24) [Golgi] + diglyceride (1-16:1, 2-16:1) [Golgi membrane] | several | 2.-.-.- | KEI1 [YDR367W] and AUR1 [YKL004W] | 18296751, 9092515
r_3462: IPC synthase (PI (1-18:0, 2-16:1) ceramide-2 (C24)) | ceramide-2 (C24) [Golgi] + 1-phosphatidyl-1D-myo-inositol (1-18:0, 2-16:1) [Golgi membrane] => inositol-P-ceramide B (C24) [Golgi] + diglyceride (1-18:0, 2-16:1) [Golgi membrane] | several | 2.-.-.- | KEI1 [YDR367W] and AUR1 [YKL004W] | 18296751, 9092515
r_3463: IPC synthase (PI (1-18:1, 2-16:1) ceramide-2 (C24)) | ceramide-2 (C24) [Golgi] + 1-phosphatidyl-1D-myo-inositol (1-18:1, 2-16:1) [Golgi membrane] => inositol-P-ceramide B (C24) [Golgi] + diglyceride (1-18:1, 2-16:1) [Golgi membrane] | several | 2.-.-.- | KEI1 [YDR367W] and AUR1 [YKL004W] | 18296751, 9092515
r_3464: IPC synthase (PI (1-16:0, 2-18:1) ceramide-2 (C24)) | ceramide-2 (C24) [Golgi] + 1-phosphatidyl-1D-myo-inositol (1-16:0, 2-18:1) [Golgi membrane] => inositol-P-ceramide B (C24) [Golgi] + diglyceride (1-16:0, 2-18:1) [Golgi membrane] | several | 2.-.-.- | KEI1 [YDR367W] and AUR1 [YKL004W] | 18296751, 9092515
r_3465: IPC synthase (PI (1-16:1, 2-18:1) ceramide-2 (C24)) | ceramide-2 (C24) [Golgi] + 1-phosphatidyl-1D-myo-inositol (1-16:1, 2-18:1) [Golgi membrane] => inositol-P-ceramide B (C24) [Golgi] + diglyceride (1-16:1, 2-18:1) [Golgi membrane] | several | 2.-.-.- | KEI1 [YDR367W] and AUR1 [YKL004W] | 18296751, 9092515
r_3466: IPC synthase (PI (1-18:0, 2-18:1) ceramide-2 (C24)) | ceramide-2 (C24) [Golgi] + 1-phosphatidyl-1D-myo-inositol (1-18:0, 2-18:1) [Golgi membrane] => inositol-P-ceramide B (C24) [Golgi] + diglyceride (1-18:0, 2-18:1) [Golgi membrane] | several | 2.-.-.- | KEI1 [YDR367W] and AUR1 [YKL004W] | 18296751, 9092515
r_3467: IPC synthase (PI (1-18:1, 2-18:1) ceramide-2 (C24)) | ceramide-2 (C24) [Golgi] + 1-phosphatidyl-1D-myo-inositol (1-18:1, 2-18:1) [Golgi membrane] => inositol-P-ceramide B (C24) [Golgi] + diglyceride (1-18:1, 2-18:1) [Golgi membrane] | several | 2.-.-.- | KEI1 [YDR367W] and AUR1 [YKL004W] | 18296751, 9092515